XR_RA (itsamit/BovineGut): Glycerophospholipid metabolism
Organism: an organism or community that the file does not name
13 reactions and 13 genes.
The model file names no subsystems; reactions are grouped by the subsystem or pathway that their identifiers have in BiGG, VMH, KEGG or MetaCyc, so a group may be only a fragment of its pathway.

1. ethanolamine ammonia lyase acetaldehyde forming, EC 4.3.1.7
   Aminoethanol => Acetaldehyde + NH3  (c0ra)
   Genes: fig|6666666.1104744.peg.3177

2. sn-Glycerol-3-phosphate:NADP+ 2-oxidoreductase, EC 1.1.1.94
   NADP + Glycerol-3-phosphate <=> NADPH + H+ + Glycerone-phosphate  (c0ra)
   Genes: fig|6666666.1104744.peg.2302 or fig|6666666.1104744.peg.2302

3. sn-Glycerol-3-phosphate:NAD+ 2-oxidoreductase, EC 1.1.1.8, 1.1.1.94
   NAD + Glycerol-3-phosphate <=> NADH + H+ + Glycerone-phosphate  (c0ra)
   Genes: fig|6666666.1104744.peg.2302 or fig|6666666.1104744.peg.2302

4. Acyl-CoA:glycerone-phosphate O-acyltransferase, EC 2.3.1.42
   Acyl-CoA + Glycerone-phosphate <=> Acylglycerone phosphate + CoA  (c0ra)
   Genes: fig|6666666.1104744.peg.2621 or fig|6666666.1104744.peg.2208

5. sn-Glycerol-3-phosphate:(acceptor) 2-oxidoreductase, EC 1.1.5.3, 1.1.99.5
   FAD + H+ + Glycerol-3-phosphate <=> FADH2 + Glycerone-phosphate  (c0ra)
   Genes: fig|6666666.1104744.peg.4062

6. CTP:ethanolamine-phosphate cytidylyltransferase, EC 2.7.7.14
   Phosphoethanolamine + CTP <=> PPi + CDPethanolamine  (c0ra)
   Genes: fig|6666666.1104744.peg.3345

7. CTP:sn-glycerol-3-phosphate cytidylyltransferase, EC 2.7.7.39
   CTP + Glycerol-3-phosphate <=> CDPglycerol + PPi  (c0ra)
   Genes: fig|6666666.1104744.peg.3902 or fig|6666666.1104744.peg.895

8. ethanolamine ammonia lyase acetaldehyde forming, EC 4.3.1.7
   Aminoethanol => Acetaldehyde + NH3  (c0pr)
   Genes: fig|6666666.670881.peg.53

9. sn-Glycerol-3-phosphate:NADP+ 2-oxidoreductase, EC 1.1.1.94
   Glycerol-3-phosphate + NADP <=> NADPH + H+ + Glycerone-phosphate  (c0pr)
   Genes: fig|6666666.670881.peg.1782 or fig|6666666.670881.peg.1782

10. sn-Glycerol-3-phosphate:NAD+ 2-oxidoreductase, EC 1.1.1.8, 1.1.1.94
   NAD + Glycerol-3-phosphate <=> NADH + H+ + Glycerone-phosphate  (c0pr)
   Genes: fig|6666666.670881.peg.1782 or fig|6666666.670881.peg.1782

11. Acyl-CoA:glycerone-phosphate O-acyltransferase, EC 2.3.1.42
   Acyl-CoA + Glycerone-phosphate <=> Acylglycerone phosphate + CoA  (c0pr)
   Genes: fig|6666666.670881.peg.624

12. CTP:ethanolamine-phosphate cytidylyltransferase, EC 2.7.7.14
   Phosphoethanolamine + CTP <=> PPi + CDPethanolamine  (c0pr)
   Genes: fig|6666666.670881.peg.2664

13. CTP:sn-glycerol-3-phosphate cytidylyltransferase, EC 2.7.7.39
   CTP + Glycerol-3-phosphate <=> PPi + CDPglycerol  (c0pr)
   Genes: fig|6666666.670881.peg.1862

Genes: fig|6666666.1104744.peg.3177, fig|6666666.1104744.peg.2302, fig|6666666.1104744.peg.3345, fig|6666666.1104744.peg.2621, fig|6666666.1104744.peg.2208, fig|6666666.1104744.peg.4062, fig|6666666.1104744.peg.3902, fig|6666666.1104744.peg.895, fig|6666666.670881.peg.53, fig|6666666.670881.peg.1782, fig|6666666.670881.peg.2664, fig|6666666.670881.peg.624, fig|6666666.670881.peg.1862